Lysine biosynthesis in Helicobacter pylori oki673
Subsystem of 1382925.3 (emmamglass/reconstructor), a genome-scale metabolic model of Helicobacter pylori oki673. It holds 10 reactions and 11 genes.
The model file names no subsystems; reactions are grouped by the subsystem or pathway that their identifiers have in BiGG, VMH, KEGG or MetaCyc, so a group may be only a fragment of its pathway.
The model names genes by KEGG entries, such as hpyg:HPOKI673_02740. These are probably homologs, not this organism's own genes.

- tetrahydrodipicolinate + NAD <=> Dihydrodipicolinate + NADH + H+ in the cytosol. (S)-2,3,4,5-tetrahydropyridine-2,6-dicarboxylate:NAD(P)+ oxidoreductase (EC 1.3.1.26), encoded by hpyg:HPOKI673_02740.
- NADP + tetrahydrodipicolinate <=> NADPH + H+ + Dihydrodipicolinate in the cytosol. (S)-2,3,4,5-tetrahydropyridine-2,6-dicarboxylate:NAD(P)+ oxidoreductase (EC 1.3.1.26), encoded by hpyg:HPOKI673_02740.
- Saccharopine + H2O + NAD <=> NADH + 2-Oxoglutarate + L-Lysine + H+ in the cytosol. N6-(L-1,3-Dicarboxypropyl)-L-Lysine:Nad+ Oxidoreductase (L-Lysine-Forming) (EC 1.5.1.7), encoded by hpyo:HPOK113_1421.
- N-Succinyl-L-2,6-diaminopimelate + 2-Oxoglutarate <=> N-Succinyl-L-2-amino-6-oxopimelate + L-Glutamate in the cytosol. N-Succinyl-L-2,6-Diaminoheptanedioate:2-Oxoglutarate Amino-Transferase (EC 2.6.1.17), encoded by hcl:NCTC13205_00032.
- H2O + Succinyl-CoA + tetrahydrodipicolinate <=> N-Succinyl-L-2-amino-6-oxopimelate + CoA in the cytosol. Succinyl-Coa:2,3,4,5-Tetrahydropyridine-2,6-Dicarboxylate N-Succinyltransferase (EC 2.3.1.117), encoded by hpyg:HPOKI673_03185.
- N-Succinyl-L-2,6-diaminopimelate + H2O <=> Succinate + LL-2,6-Diaminopimelate in the cytosol. N-Succinyl-LL-2,6-diaminoheptanedioate amidohydrolase (EC 3.5.1.18), encoded by hpyg:HPOKI673_01150.
- LL-2,6-Diaminopimelate <=> meso-2,6-Diaminopimelate in the cytosol. DAPE (EC 5.1.1.7), encoded by hpyg:HPOKI673_02880.
- meso-2,6-Diaminopimelate + ATP + UDP-N-acetylmuramoyl-L-alanyl-D-glutamate => UDP-N-acetylmuramoyl-L-alanyl-D-gamma-glutamyl-meso-2-6-diaminopimelate + ADP + Phosphate + H+ in the cytosol. Udp-N-Acetylmuramoyl-L-Alanyl-D-Glutamate:(L)-Meso-2,6-Diaminoheptanedioate Gamma-Ligase (Adp-Forming) (EC 6.3.2.13), encoded by hpyg:HPOKI673_07465.
- Ala-Ala + ATP + UDP-N-acetylmuramoyl-L-alanyl-D-gamma-glutamyl-meso-2-6-diaminopimelate <=> UDP-N-acetylmuramoyl-L-alanyl-D-glutamyl-6-carboxy-L-lysyl-D-alanyl- D-alanine + ADP + Phosphate + H+ in the cytosol. UDP-N-acetylmuramoyl-L-alanyl-D-glutamyl-meso-2,6-diaminopimeloyl-D-alanyl-D-alanine synthetase (EC 6.3.2.10, 6.3.2.15), encoded by upv:EJN92_15375 or hmo:HM1_1592 or hpyg:HPOKI673_03735.
- H+ + meso-2,6-Diaminopimelate => CO2 + L-Lysine in the cytosol. DAP-decarboxylase (EC 4.1.1.20), encoded by hpye:HPOKI154_01575.

Genes: hpyg:HPOKI673_02740, hpyg:HPOKI673_07465, upv:EJN92_15375, hmo:HM1_1592, hpyg:HPOKI673_03735, hpye:HPOKI154_01575, hpyo:HPOK113_1421, hpyg:HPOKI673_02880, hcl:NCTC13205_00032, hpyg:HPOKI673_01150, hpyg:HPOKI673_03185